One subsystem of Path2Models BMID000000142249, a genome-scale metabolic model of Bacillus subtilis subsp. subtilis 6051-HGW: 26 reactions and 31 genes.
The model assigns no subsystems; reactions are grouped by the KEGG pathway of their KEGG reaction, so a group may be only a fragment of its pathway. Arrows are two-way because the pipeline did not curate directions.

reaction | equation | compartment | EC | gene rule | PMID
oxalosuccinate carboxy-lyase (2-oxoglutarate-forming) | H(+) + oxalatosuccinate(3-) <=> CO(2) + 2-oxoglutarate | intracellular | 1.1.1.41, 1.1.1.42, 4.1.1.- | BSU6051_29130 | -
R00621 | 2 H(+) + 2-oxoglutarate + Thiamine diphosphate <=> CO(2) + 3-Carboxy-1-hydroxypropyl-ThPP | intracellular | 1.2.4.2 | BSU6051_19370 or BSU6051_08090 or BSU6051_14610 or BSU6051_19360 or BSU6051_24060 | -
R03316 | [Dihydrolipoyllysine-residue succinyltransferase] S-succinyldihydrolipoyllysine + Thiamine diphosphate <=> 3-Carboxy-1-hydroxypropyl-ThPP + Enzyme N6-(lipoyl)lysine | intracellular | 1.2.4.2 | BSU6051_19370 or BSU6051_08090 or BSU6051_14610 or BSU6051_19360 or BSU6051_24060 | -
R03270 | H(+) + [Dihydrolipoyllysine-residue acetyltransferase] S-acetyldihydrolipoyllysine + Thiamine diphosphate <=> 2-Hydroxyethyl-ThPP + Enzyme N6-(lipoyl)lysine | intracellular | 1.2.4.1 | BSU6051_08060 or BSU6051_08070 or BSU6051_14580 or BSU6051_14590 or BSU6051_08080 or BSU6051_08090 or BSU6051_14600 or BSU6051_14610 or BSU6051_24060 | -
pyruvate:thiamin diphosphate acetaldehydetransferase (decarboxylating) | H(+) + H(+) + pyruvate + Thiamine diphosphate <=> CO(2) + 2-Hydroxyethyl-ThPP | intracellular | 1.2.4.1, 2.2.1.6, 4.1.1.1 | BSU6051_08060 or BSU6051_08070 or BSU6051_14580 or BSU6051_14590 or BSU6051_28300 or BSU6051_28310 or BSU6051_36010 or BSU6051_08080 or BSU6051_08090 or BSU6051_14600 or BSU6051_14610 or BSU6051_24060 | -
ATP:oxaloacetate carboxy-lyase (transphosphorylating;phosphoenolpyruvate-forming) | CO(2) + ADP + phosphoenolpyruvate <=> ATP + oxaloacetate | intracellular | 4.1.1.49 | BSU6051_30560 | -
acetyl-CoA:oxaloacetate C-acetyltransferase (thioester-hydrolysing) | H2O + acetyl-CoA(4-) + oxaloacetate <=> H(+) + CoA + citrate | intracellular | 2.3.3.1, 2.3.3.3, 4.1.3.7 | BSU6051_09440 or BSU6051_24140 or BSU6051_29140 | -
citrate hydro-lyase (cis-aconitate-forming) | H2O + cis-aconitate(3-) <=> citrate | intracellular | 4.2.1.3, 4.2.1.4 | BSU6051_18000 | -
acetyl-CoA:oxaloacetate C-acetyltransferase [(pro-S)-carboxymethyl-forming, ADP-phosphorylating] | CoA + citrate + ATP <=> acetyl-CoA(4-) + oxaloacetate + ADP + phosphate | intracellular | 2.3.3.8, 4.1.3.6 | BSU6051_09440 or BSU6051_24140 or BSU6051_29140 | -
acetyl-CoA:enzyme N6-(dihydrolipoyl)lysine S-acetyltransferase | dihydrolipoylprotein + acetyl-CoA(4-) <=> CoA + [Dihydrolipoyllysine-residue acetyltransferase] S-acetyldihydrolipoyllysine | intracellular | 2.3.1.12 | BSU6051_08080 or BSU6051_14600 or BSU6051_08060 or BSU6051_08070 or BSU6051_08090 or BSU6051_14580 or BSU6051_14590 or BSU6051_14610 or BSU6051_24060 | -
pyruvate:ferredoxin 2-oxidoreductase (CoA-acetylating) | H(+) + CO(2) + reduced ferredoxin + acetyl-CoA(4-) <=> CoA + oxidized ferredoxin + pyruvate | intracellular | 1.2.7.-, 1.2.7.1 | BSU6051_08060 or BSU6051_08070 or BSU6051_08080 or BSU6051_08090 or BSU6051_14580 or BSU6051_14590 or BSU6051_14600 or BSU6051_14610 or BSU6051_24060 | -
2-oxoglutarate:ferredoxin oxidoreductase (decarboxylating) | 2 H(+) + CO(2) + 2 reduced ferredoxin + succinyl-CoA(5-) <=> CoA + 2 oxidized ferredoxin + 2-oxoglutarate | intracellular | 1.2.7.3 | BSU6051_08090 or BSU6051_14610 or BSU6051_19360 or BSU6051_19370 or BSU6051_24060 | -
Isocitrate:NAD+ oxidoreductase (decarboxylating) | NAD(+) + isocitrate(3-) <=> NADH(2-) + CO(2) + 2-oxoglutarate | intracellular | 1.1.1.286, 1.1.1.41 | BSU6051_29130 | -
GTP:oxaloacetate carboxy-lyase (adding GTP;phosphoenolpyruvate-forming) | H(+) + oxaloacetate + GTP <=> CO(2) + GDP(2-) + phosphoenolpyruvate | intracellular | 4.1.1.32 | BSU6051_30560 | -
ITP:oxaloacetate carboxy-lyase (adding ITP; phosphoenolpyruvate-forming) | H(+) + CO(2) + phosphoenolpyruvate + IDP <=> ITP(3-) + oxaloacetate | intracellular | 4.1.1.32, 4.1.1.49 | BSU6051_30560 | -
Succinate:CoA ligase (IDP-forming) | H(+) + phosphate + IDP + succinyl-CoA(5-) <=> CoA + succinate(2-) + ITP(3-) | intracellular | 6.2.1.4 | BSU6051_16090 or BSU6051_16100 | -
Succinate:CoA ligase (ADP-forming) | ADP + phosphate + succinyl-CoA(5-) <=> CoA + succinate(2-) + ATP | intracellular | 6.2.1.4, 6.2.1.5 | BSU6051_16090 or BSU6051_16100 | -
Succinate:CoA ligase (GDP-forming) | H(+) + CoA + succinate(2-) + GTP <=> GDP(2-) + phosphate + succinyl-CoA(5-) | intracellular | 6.2.1.4 | BSU6051_16090 or BSU6051_16100 | -
succinyl-CoA:enzyme N6-(dihydrolipoyl)lysine S-succinyltransferase | dihydrolipoylprotein + succinyl-CoA(5-) <=> CoA + [Dihydrolipoyllysine-residue succinyltransferase] S-succinyldihydrolipoyllysine | intracellular | 2.3.1.61 | BSU6051_19360 or BSU6051_08090 or BSU6051_14610 or BSU6051_19370 or BSU6051_24060 | -
Succinate:ubiquinone oxidoreductase | succinate(2-) + Ubiquinone <=> Ubiquinol + fumarate(2-) | intracellular | 1.3.5.1 | BSU6051_28430 or BSU6051_28440 or BSU6051_28450 | -
(S)-malate hydro-lyase (fumarate-forming) | H2O + fumarate(2-) <=> (S)-malate | intracellular | 4.2.1.2 | BSU6051_33040 | -
(S)-malate:NAD+ oxidoreductase | H(+) + NADH(2-) + oxaloacetate <=> NAD(+) + (S)-malate | intracellular | 1.1.1.299, 1.1.1.37, 1.1.1.38 | BSU6051_29120 | -
enzyme N6-(dihydrolipoyl)lysine:NAD+ oxidoreductase | H(+) + NADH(2-) + Enzyme N6-(lipoyl)lysine <=> dihydrolipoylprotein + NAD(+) | intracellular | 1.8.1.4 | BSU6051_08090 or BSU6051_14610 or BSU6051_24060 or BSU6051_19360 or BSU6051_19370 or BSU6051_24030 or BSU6051_24040 or BSU6051_24050 or BSU6051_08060 or BSU6051_08070 or BSU6051_08080 or BSU6051_14580 or BSU6051_14590 or BSU6051_14600 | -
Pyruvate:carbon-dioxide ligase (ADP-forming) | pyruvate + ATP + bicarbonate <=> H(+) + oxaloacetate + ADP + phosphate | intracellular | 6.4.1.1 | BSU6051_14860 | -
Isocitrate:NADP+ oxidoreductase | H(+) + oxalatosuccinate(3-) + NADPH <=> NADP(+) + isocitrate(3-) | intracellular | 1.1.1.42 | BSU6051_29130 | -
isocitrate hydro-lyase (cis-aconitate-forming) | H2O + cis-aconitate(3-) <=> isocitrate(3-) | intracellular | 4.2.1.3 | BSU6051_18000 | -

Genes: BSU6051_08060, BSU6051_08070, BSU6051_14580, BSU6051_14590, BSU6051_28300, BSU6051_28310, BSU6051_36010, BSU6051_08080, BSU6051_08090, BSU6051_14600, BSU6051_14610, BSU6051_24060, BSU6051_19360, BSU6051_19370, BSU6051_24030, BSU6051_24040, BSU6051_24050, BSU6051_30560, BSU6051_16090, BSU6051_16100, BSU6051_29130, BSU6051_33040, BSU6051_18000, BSU6051_09440, BSU6051_24140, BSU6051_29140, BSU6051_29120, BSU6051_14860, BSU6051_28430, BSU6051_28440, BSU6051_28450

Subsystem: Citrate cycle (TCA cycle)